One subsystem of HOP92 (SysBioChalmers/EnzymeConstrained_humanModels), a genome-scale metabolic model of Homo sapiens: 81 reactions and 82 genes.

- 5-pp-inspP5 + H2O -> H+ + myo-inositol-hexakisphosphate + Pi in the nucleus. HMR_7654 (EC 2.7.4.21), encoded by IP6K2 or PPIP5K2 or PPIP5K1 or IP6K1.
- 1D-myo-inositol-1,3,4,6-tetrakisphosphate + ATP -> 1D-myo-inositol-1,3,4,5,6-pentakisphosphate + ADP + H+ in the nucleus. HMR_8800 (EC 2.7.1.151), encoded by IPMK.
- 1D-myo-inositol-bisdiphosphate-tetrakisphosphate + 2 H2O -> 1D-myo-inositol-1,3,4,5,6-pentakisphosphate + H+ + Pi + PPi in the nucleus. HMR_8836 (EC 2.7.4.21), encoded by IP6K2 or PPIP5K2 or PPIP5K1 or IP6K1.
- H2O + PI pool -> 1,2-diacylglycerol-LD-PI pool + H+ + inositol-1-phosphate in the cytosol. HMR_0663 (EC 3.1.4.11), encoded by PLCB4 or PLCD4 or PLCG1 or PLCB2 or PLCE1 or PLCB3 or PLCL2 or PLCD3 or PLCD1 or PLCXD2. PMID 11509606, 7356635.
- inositol-1-phosphate -> glucose-6-phosphate in the cytosol. HMR_4308 (EC 5.5.1.4), encoded by ISYNA1. PMID 12941308.
- glucose-6-phosphate -> 1D-myo-inositol-3-phosphate in the cytosol. HMR_6572 (EC 5.5.1.4), encoded by ISYNA1.
- 1D-myo-inositol-3-phosphate + H2O -> inositol + Pi in the cytosol. HMR_6571 (EC 3.1.3.25), encoded by BPNT2 or IMPA1 or IMPA2.
- H2O + inositol-1-phosphate -> inositol + Pi in the cytosol. HMR_6540 (EC 3.1.3.25), encoded by BPNT2 or IMPA1 or IMPA2. PMID 1319157, 2829849, 2906139, 2999094.
- ATP + PI pool -> 1-phosphatidyl-1D-myo-inositol-3-phosphate + ADP + H+ in the cytosol. HMR_6542 (EC 2.7.1.137), encoded by PIK3C3.
- 1-phosphatidyl-1D-myo-inositol-3-phosphate + H2O -> PI pool + Pi in the cytosol. HMR_6543 (EC 3.1.3.64), encoded by MTMR12 or MTM1. PMID 7556092.
- ATP + PI pool -> 1-phosphatidyl-1D-myo-inositol-4-phosphate + ADP + H+ in the cytosol. HMR_6546 (EC 2.7.1.67), encoded by PI4K2B or PI4KB or PI4K2A or PI4KA. PMID 7556092.
- 1-phosphatidyl-1D-myo-inositol-4-phosphate + H2O -> PI pool + Pi in the cytosol. HMR_6547 (EC 3.1.3.-), encoded by PHPT1 or MTMR1 or MTMR2 or TNS2 or NT5DC3 or FIG4 or NT5C or SGPP1 or CTDSPL2 or MTMR6 or DUSP11 or PTPDC1 or MTMR14 or INPPL1 or PMPCA or INPP5F or NT5M or PLPP6 or SACM1L or MDP1. PMID 7556092.
- ATP + PI pool -> 1-phosphatidyl-1D-myo-inositol-5-phosphate + ADP + H+ in the cytosol. HMR_6579 (EC 2.7.1.68), encoded by PIP5K1A or PIP5KL1 or PIP5K1C. PMID 9211928, 10231032, 11493657, 10358929.
- 1-phosphatidyl-1D-myo-inositol-5-phosphate + ATP -> ADP + H+ + phosphatidylinositol-4,5-bisphosphate in the cytosol. HMR_6554 (EC 2.7.1.149), encoded by PIP4K2A or PIP4K2C or PIP4K2B. PMID 9356448, 7567999, 11756679, 9295334, 7556092.
- H2O + phosphatidylinositol-4,5-bisphosphate -> 1-phosphatidyl-1D-myo-inositol-4-phosphate + Pi in the cytosol. HMR_6552 (EC 3.1.3.36), encoded by SYNJ2 or OCRL or INPP5E or SYNJ1 or INPP5B.
- 1-phosphatidyl-1D-myo-inositol-4-phosphate + ATP -> 1-phosphatidyl-1D-myo-inositol-3,4-bisphosphate + ADP + H+ in the cytosol. HMR_6548 (EC 2.7.1.154), encoded by PIK3C2A and PIK3C2B.
- 1-phosphatidyl-1D-myo-inositol-3,4-bisphosphate + H2O -> 1-phosphatidyl-1D-myo-inositol-3-phosphate + Pi in the cytosol. 1-Phosphatidyl-1D-Myo-Inositol-3, 4-Bisphosphate 4-Phosphohydrolase (EC 3.1.3.66), encoded by INPP4A or INPP4B.
- 1-phosphatidyl-1D-myo-inositol-3-phosphate + ATP -> 1-phosphatidyl-myo-inositol-3,5-bisphosphate + ADP + H+ in the cytosol. HMR_6544 (EC 2.7.1.150), encoded by PIKFYVE. PMID 9211928, 10231032, 11493657, 10358929.
- 1-phosphatidyl-myo-inositol-3,5-bisphosphate + H2O -> 1-phosphatidyl-1D-myo-inositol-3-phosphate + Pi in the cytosol. HMR 6545 (EC 3.1.3.-), encoded by PHPT1 or MTMR1 or MTMR2 or TNS2 or NT5DC3 or FIG4 or NT5C or SGPP1 or CTDSPL2 or MTMR6 or DUSP11 or PTPDC1 or MTMR14 or INPPL1 or PMPCA or INPP5F or NT5M or PLPP6 or SACM1L or MDP1.
- 1-phosphatidyl-1D-myo-inositol-3-phosphate + ATP -> 1-phosphatidyl-1D-myo-inositol-3,4-bisphosphate + ADP + H+ in the cytosol. HMR_8813 (EC 2.7.1.68), encoded by PIP5K1A or PIP5KL1 or PIP5K1C.
- 1-phosphatidyl-1D-myo-inositol-3,4-bisphosphate + H2O -> 1-phosphatidyl-1D-myo-inositol-4-phosphate + Pi in the cytosol. Phosphatidylinositol-3, 4, 5-Trisphosphate 3-Phosphatase (EC 3.1.3.67), encoded by PTEN.
- 1-phosphatidyl-1D-myo-inositol-4-phosphate + ATP -> ADP + H+ + phosphatidylinositol-4,5-bisphosphate in the cytosol. HMR_6551 (EC 2.7.1.68), encoded by PIP5K1A or PIP5KL1 or PIP5K1C.
- H2O + phosphatidylinositol-4,5-bisphosphate -> 1-phosphatidyl-1D-myo-inositol-5-phosphate + Pi in the cytosol. HMR_6553 (EC 3.1.3.78), encoded by PIP4P2 or PIP4P1.
- 1-phosphatidyl-1D-myo-inositol-5-phosphate + H2O -> PI pool + Pi in the cytosol. Phosphatidylinositol-3, 4, 5-Trisphosphate 3-Phosphatase (EC 3.1.3.67), encoded by PTEN. PMID 7556092, 9367831.
- 1-phosphatidyl-1D-myo-inositol-5-phosphate + ATP -> 1-phosphatidyl-myo-inositol-3,5-bisphosphate + ADP + H+ in the cytosol. HMR_6587 (EC 2.7.1.137), encoded by PIK3C3. PMID 9211928, 9043658, 11493657, 10358929.
- 1-phosphatidyl-1D-myo-inositol-5-phosphate + ATP -> ADP + H+ + phosphatidylinositol-3,5-bisphosphate in the cytosol. HMR_8824 (EC 2.7.1.137), encoded by PIK3C3.
- H2O + phosphatidylinositol-3,5-bisphosphate -> 1-phosphatidyl-1D-myo-inositol-5-phosphate + Pi in the cytosol. HMR_6591 (EC 3.1.3.-), encoded by PHPT1 or MTMR1 or MTMR2 or TNS2 or NT5DC3 or FIG4 or NT5C or SGPP1 or CTDSPL2 or MTMR6 or DUSP11 or PTPDC1 or MTMR14 or INPPL1 or PMPCA or INPP5F or NT5M or PLPP6 or SACM1L or MDP1. PMID 7556092.
- ATP + phosphatidylinositol-3,5-bisphosphate -> ADP + H+ + phosphatidylinositol-3,4,5-trisphosphate in the cytosol. 1-Phosphatidylinositol-4-Phosphate 5-Kinase (EC 2.7.1.68), encoded by PIP5K1A or PIP5KL1 or PIP5K1C. PMID 9211928, 10231032, 11493657, 10358929.
- H2O + phosphatidylinositol-3,4,5-trisphosphate -> phosphatidylinositol-4,5-bisphosphate + Pi in the cytosol. HMR_6556 (EC 3.1.3.67), encoded by PTEN.
- ATP + phosphatidylinositol-4,5-bisphosphate -> ADP + H+ + phosphatidylinositol-3,4,5-trisphosphate in the cytosol. HMR_6555 (EC 2.7.1.153), encoded by (PIK3CA and PIK3R1) or PIK3CB or PIK3R2 or PIK3R3 or PIK3CD.
- H2O + phosphatidylinositol-3,4,5-trisphosphate -> 1-phosphatidyl-1D-myo-inositol-3,4-bisphosphate + Pi in the cytosol. HMR_6557 (EC 3.1.3.-), encoded by PHPT1 or MTMR1 or MTMR2 or TNS2 or NT5DC3 or FIG4 or NT5C or SGPP1 or CTDSPL2 or MTMR6 or DUSP11 or PTPDC1 or MTMR14 or INPPL1 or PMPCA or INPP5F or NT5M or PLPP6 or SACM1L or MDP1. PMID 7556092.
- 1-phosphatidyl-1D-myo-inositol-3,4-bisphosphate + ATP -> ADP + H+ + phosphatidylinositol-3,4,5-trisphosphate in the cytosol. HMR_6592 (EC 2.7.1.68), encoded by PIP5K1A or PIP5KL1 or PIP5K1C. PMID 9211928, 10231032, 11493657, 10358929.
- H2O + phosphatidylinositol-3,4,5-trisphosphate -> phosphatidylinositol-3,5-bisphosphate + Pi in the cytosol. Phosphatidylinositol-3, 4, 5-Trisphosphate 3-Phosphatase (EC 3.1.3.67), encoded by PTEN. PMID 7556092.
- H2O + phosphatidylinositol-4,5-bisphosphate -> 1,2-diacylglycerol-LD-PI pool + D-myo-inositol-1,4,5-trisphosphate + H+ in the cytosol. HMR_6559 (EC 3.1.4.11), encoded by PLCB4 or PLCD4 or PLCG1 or PLCB2 or PLCE1 or PLCB3 or PLCL2 or PLCD3 or PLCD1 or PLCXD2.
- D-myo-inositol-1,4,5-trisphosphate + H2O -> 1D-myo-inositol-1,4-bisphosphate + Pi in the cytosol. HMR_6560 (EC 3.1.3.56), encoded by INPP5A or INPP5K or INPP5J.
- 1D-myo-inositol-1,4-bisphosphate + H2O -> 1D-myo-inositol-4-phosphate + Pi in the cytosol. HMR_6561 (EC 3.1.3.57), encoded by INPP1.
- 1D-myo-inositol-4-phosphate + H2O -> inositol + Pi in the cytosol. HMR_6562 (EC 3.1.3.25), encoded by BPNT2 or IMPA1 or IMPA2.
- ATP + D-myo-inositol-1,4,5-trisphosphate -> 1D-myo-inositol-1,3,4,5-tetrakisphosphate + ADP + H+ in the cytosol. HMR_6563 (EC 2.7.1.127), encoded by ITPKC or ITPKB.
- 1D-myo-inositol-1,3,4,5-tetrakisphosphate + H2O -> D-myo-inositol-1,4,5-trisphosphate + Pi in the cytosol. HMR_6564 (EC 3.1.3.62), encoded by MINPP1.
- ATP + D-myo-inositol-1,4,5-trisphosphate -> 1D-myo-inositol-1,4,5,6-tetrakisphosphate + ADP + H+ in the cytosol. HMR_6573 (EC 2.7.1.151), encoded by IPMK.
- 1D-myo-inositol-1,4,5,6-tetrakisphosphate + ATP -> 1D-myo-inositol-1,3,4,5,6-pentakisphosphate + ADP + H+ in the cytosol. HMR_6574 (EC 2.7.1.151), encoded by IPMK.
- 1D-myo-inositol-1,3,4,5,6-pentakisphosphate + ATP -> ADP + H+ + myo-inositol-hexakisphosphate in the cytosol. HMR_6576 (EC 2.7.1.158), encoded by IPPK.
- ATP + myo-inositol-hexakisphosphate -> 5-pp-inspP5 + ADP in the cytosol. HMR_7652 (EC 2.7.4.21), encoded by IP6K2 or PPIP5K2 or PPIP5K1 or IP6K1.
- 5-pp-inspP5 + H2O -> H+ + myo-inositol-hexakisphosphate + Pi in the cytosol. HMR_7655 (EC 3.6.1.52), encoded by NUDT4 or NUDT3.
- 5-pp-inspP5 + ATP -> 1D-myo-inositol-bisdiphosphate-tetrakisphosphate + ADP in the cytosol. HMR_7656 (EC 2.7.4.24), encoded by PPIP5K2 or PPIP5K1.
- 1D-myo-inositol-bisdiphosphate-tetrakisphosphate + 2 H2O -> 1D-myo-inositol-1,3,4,5,6-pentakisphosphate + H+ + Pi + PPi in the cytosol. HMR_8835 (EC 2.7.4.21), encoded by IP6K2 or PPIP5K2 or PPIP5K1 or IP6K1.
- 1D-myo-inositol-1,3,4,5,6-pentakisphosphate + H2O -> 1D-myo-inositol-1,4,5,6-tetrakisphosphate + Pi in the cytosol. HMR_10067, encoded by IPMK.
- 1D-myo-inositol-1,3,4,5-tetrakisphosphate + H2O -> 1D-myo-inositol-1,3,4-trisphosphate + Pi in the cytosol. HMR_6565 (EC 3.1.3.56, 3.1.3.86), encoded by INPP5A or INPP5K or INPP5J.
- 1D-myo-inositol-1,3,4-trisphosphate + ATP -> 1D-myo-inositol-1,3,4,5-tetrakisphosphate + ADP + H+ in the cytosol. HMR_6566 (EC 2.7.1.159), encoded by ITPK1.
- 1D-myo-inositol-1,3,4-trisphosphate + ATP -> 1D-myo-inositol-1,3,4,6-tetrakisphosphate + ADP + H+ in the cytosol. HMR_6567 (EC 2.7.1.159), encoded by ITPK1.
- 1D-myo-inositol-1,3,4,6-tetrakisphosphate + ATP -> 1D-myo-inositol-1,3,4,5,6-pentakisphosphate + ADP + H+ in the cytosol. HMR_6568 (EC 2.7.1.140), encoded by IPMK.
- 1D-myo-inositol-1,3,4-trisphosphate + H2O -> 1D-myo-inositol-3,4-bisphosphate + Pi in the cytosol. HMR_6569 (EC 3.1.3.57), encoded by INPP1.
- 1D-myo-inositol-3,4-bisphosphate + H2O -> 1D-myo-inositol-3-phosphate + Pi in the cytosol. HMR_6570 (EC 3.1.3.66), encoded by INPP4A or INPP4B.
- 1D-myo-inositol-1,3,4-trisphosphate + H2O -> inositol-1,3-bisphosphate + Pi in the cytosol. HMR_8801, no gene assigned.
- H2O + inositol-1,3-bisphosphate -> inositol-1-phosphate + Pi in the cytosol. HMR_8802, encoded by MTM1.
- 1-phosphatidyl-1D-myo-inositol-4-phosphate + H2O -> 1,2-diacylglycerol-LD-PI pool + 1D-myo-inositol-1,4-bisphosphate + H+ in the cytosol. HMR_8822 (EC 3.1.4.11), encoded by PLCB4 or PLCD4 or PLCG1 or PLCB2 or PLCE1 or PLCB3 or PLCL2 or PLCD3 or PLCD1 or PLCXD2.
- 1-phosphatidyl-1D-myo-inositol-3-phosphate + ATP -> ADP + H+ + phosphatidylinositol-3,5-bisphosphate in the cytosol. HMR_8815 (EC 2.7.1.68), encoded by PIP5K1A or PIP5KL1 or PIP5K1C.
- ATP + PI pool -> 1-phosphatidyl-1D-myo-inositol-5-phosphate + ADP + H+ in the Golgi apparatus. 1-Phosphatidylinositol-4-Phosphate 5-Kinase (EC 2.7.1.68), encoded by PIP5K1A or PIP5KL1 or PIP5K1C. PMID 9211928, 10231032, 11493657, 10358929.
- 1-phosphatidyl-1D-myo-inositol-5-phosphate + H2O -> PI pool + Pi in the Golgi apparatus. Phosphatidylinositol-3, 4, 5-Trisphosphate 3-Phosphatase (EC 3.1.3.67), encoded by PTEN. PMID 7556092, 9367831.
- ATP + PI pool -> 1-phosphatidyl-1D-myo-inositol-5-phosphate + ADP + H+ in the endoplasmic reticulum. HMR_6581 (EC 2.7.1.68), encoded by PIP5K1A or PIP5KL1 or PIP5K1C. PMID 9211928, 10231032, 11493657, 10358929.
- 1-phosphatidyl-1D-myo-inositol-5-phosphate + H2O -> PI pool + Pi in the endoplasmic reticulum. HMR_6585 (EC 3.1.3.67), encoded by PTEN. PMID 7556092, 9367831.
- 1D-myo-inositol-1,3,4,5-tetrakisphosphate + ATP -> 1D-myo-inositol-1,3,4,5,6-pentakisphosphate + ADP + H+ in the nucleus. HMR_8799 (EC 2.7.1.151), encoded by IPMK.
- 1D-myo-inositol-1,4,5,6-tetrakisphosphate + ATP -> 1D-myo-inositol-1,3,4,5,6-pentakisphosphate + ADP + H+ in the nucleus. HMR_8803 (EC 2.7.1.151), encoded by IPMK.
- ATP + D-myo-inositol-1,4,5-trisphosphate -> 1D-myo-inositol-1,4,5,6-tetrakisphosphate + ADP + H+ in the nucleus. HMR_8804 (EC 2.7.1.151), encoded by IPMK.
- ATP + D-myo-inositol-1,4,5-trisphosphate -> 1D-myo-inositol-1,3,4,5-tetrakisphosphate + ADP + H+ in the nucleus. HMR_8805 (EC 2.7.1.151), encoded by IPMK.
- H2O + phosphatidylinositol-3,4,5-trisphosphate -> phosphatidylinositol-4,5-bisphosphate + Pi in the nucleus. HMR_8807 (EC 3.1.3.67), encoded by PTEN.
- ATP + phosphatidylinositol-4,5-bisphosphate -> ADP + H+ + phosphatidylinositol-3,4,5-trisphosphate in the nucleus. HMR_8816, encoded by PIK3CB or PIK3CA or PIK3CD.
- H2O + phosphatidylinositol-3,4,5-trisphosphate -> 1-phosphatidyl-1D-myo-inositol-3,4-bisphosphate + Pi in the nucleus. HMR_8808, encoded by INPPL1.
- 1-phosphatidyl-1D-myo-inositol-3,4-bisphosphate + H2O -> 1-phosphatidyl-1D-myo-inositol-4-phosphate + Pi in the nucleus. HMR_8809, encoded by MTM1.
- 1-phosphatidyl-1D-myo-inositol-4-phosphate + ATP -> 1-phosphatidyl-1D-myo-inositol-3,4-bisphosphate + ADP + H+ in the nucleus. HMR_8819, encoded by PIK3C2A and PIK3C2B.
- 1-phosphatidyl-1D-myo-inositol-3,4-bisphosphate + H2O -> 1-phosphatidyl-1D-myo-inositol-3-phosphate + Pi in the nucleus. HMR_8810, encoded by INPP4A or INPP4B.
- 1-phosphatidyl-1D-myo-inositol-3-phosphate + H2O -> PI pool + Pi in the nucleus. HMR_8812, encoded by MTM1.
- ATP + PI pool -> 1-phosphatidyl-1D-myo-inositol-3-phosphate + ADP + H+ in the nucleus. HMR_8829, encoded by PIK3C3.
- 1-phosphatidyl-1D-myo-inositol-3-phosphate + ATP -> 1-phosphatidyl-1D-myo-inositol-3,4-bisphosphate + ADP + H+ in the nucleus. HMR_8814, encoded by PIP5K1A or PIP5KL1 or PIP5K1C.
- 1-phosphatidyl-1D-myo-inositol-3,4-bisphosphate + ATP -> ADP + H+ + phosphatidylinositol-3,4,5-trisphosphate in the nucleus. HMR_8811, encoded by PIP5K1A or PIP5KL1 or PIP5K1C.
- ATP + PI pool -> 1-phosphatidyl-1D-myo-inositol-4-phosphate + ADP + H+ in the nucleus. HMR_8830, encoded by PI4K2B or PI4KB or PI4K2A or PI4KA.
- 1-phosphatidyl-1D-myo-inositol-4-phosphate + ATP -> ADP + H+ + phosphatidylinositol-4,5-bisphosphate in the nucleus. HMR_8821, encoded by PIP5K1A or PIP5KL1 or PIP5K1C.
- H2O + phosphatidylinositol-4,5-bisphosphate -> 1-phosphatidyl-1D-myo-inositol-4-phosphate + Pi in the nucleus. HMR_8817, encoded by SYNJ2 or OCRL or INPP5E or SYNJ1 or INPP5B.
- H2O + phosphatidylinositol-4,5-bisphosphate -> D-myo-inositol-1,4,5-trisphosphate + H+ + 1,2-diacylglycerol-LD-PI pool in the nucleus. HMR_8818 (EC 3.1.4.11), encoded by PLCB4 or PLCD4 or PLCG1 or PLCB2 or PLCE1 or PLCB3 or PLCD3 or PLCD1.
- ATP + PI pool -> 1-phosphatidyl-1D-myo-inositol-5-phosphate + ADP + H+ in the nucleus. HMR_8831, encoded by PIP5K1A or PIP5KL1 or PIP5K1C.
- 1-phosphatidyl-1D-myo-inositol-5-phosphate + ATP -> ADP + H+ + phosphatidylinositol-4,5-bisphosphate in the nucleus. HMR_8826, encoded by PIP4K2A or PIP4K2C or PIP4K2B.

Subsystem: Inositol phosphate metabolism